Cardiolipin Biosynthesis CL(16:0/20:2(11Z,14Z)/22:6(4Z,7Z,10Z,13Z,16Z,19Z)/18:1(9Z)) (SMP0207173)

Organism: Homo sapiens
Category: Metabolite Pathway / Metabolic

Summary
Cardiolipin (CL) is an important component of the inner mitochondrial membrane where it constitutes about 20% of the total lipid composition. It is essential for the optimal function of numerous enzymes that are involved in mitochondrial energy metabolism (Wikipedia). Cardiolipin biosynthesis occurs mainly in the mitochondria, but there also exists an alternative synthesis route for CDP-diacylglycerol that takes place in the endoplasmic reticulum. This second route may supplement this pathway. All membrane-localized enzymes are coloured dark green in the image. First, dihydroxyacetone phosphate (or glycerone phosphate) from glycolysis is used by the cytosolic enzyme glycerol-3-phosphate dehydrogenase [NAD(+)] to synthesize sn-glycerol 3-phosphate. Second, the mitochondrial outer membrane enzyme glycerol-3-phosphate acyltransferase esterifies an acyl-group to the sn-1 position of sn-glycerol 3-phosphate to form 1-acyl-sn-glycerol 3-phosphate (lysophosphatidic acid or LPA). Third, the enzyme 1-acyl-sn-glycerol-3-phosphate acyltransferase converts LPA into phosphatidic acid (PA or 1,2-diacyl-sn-glycerol 3-phosphate) by esterifying an acyl-group to the sn-2 position of the glycerol backbone. PA is then transferred to the inner mitochondrial membrane to continue cardiolipin synthesis. Fourth, magnesium-dependent phosphatidate cytidylyltransferase catalyzes the conversion of PA into CDP-diacylglycerol. Fifth, CDP-diacylglycerol--glycerol-3-phosphate 3-phosphatidyltransferase synthesizes phosphatidylglycerophosphate (PGP). Sixth, phosphatidylglycerophosphatase and protein-tyrosine phosphatase dephosphorylates PGP to form phosphatidylglycerol (PG). Last, cardiolipin synthase catalyzes the synthesis of cardiolipin by transferring a phosphatidyl group from a second CDP-diacylglycerol to PG. It requires a divalent metal cation cofactor.

Proteins
Glycerol-3-phosphate dehydrogenase [NAD(+)], cytoplasmic (GPD1, P21695); 1-Acyl-sn-glycerol-3-phosphate acyltransferase epsilon (AGPAT5, Q9NUQ2); Phosphatidate cytidylyltransferase 2 (CDS2, O95674); CDP-diacylglycerol--glycerol-3-phosphate 3-phosphatidyltransferase, mitochondrial (PGS1, Q32NB8); Phosphatidylglycerophosphatase and protein-tyrosine phosphatase 1 (PTPMT1, Q8WUK0); Cardiolipin synthase (CRLS1, Q9UJA2); Glycerol-3-phosphate acyltransferase

Genes in the diagram
GPAM

Metabolites
CDP-DG(22:6(4Z,7Z,10Z,13Z,16Z,19Z)/18:1(9Z)); Coenzyme A; Cytidine monophosphate; Cytidine triphosphate; Dihydroxyacetone phosphate; Eicosadienoyl-CoA; Glycerol 3-phosphate; Hydrogen Ion; LysoPA(16:0/0:0); NAD; NADH; PA(16:0/20:2(11Z,14Z)); PG(16:0/16:0); Phosphate; Pyrophosphate; Water

Reactions among these elements
1. Dihydroxyacetone phosphate + NADH => Glycerol 3-phosphate + NAD; enzyme: Glycerol-3-phosphate dehydrogenase [NAD(+)], cytoplasmic (GPD1)
2. LysoPA(16:0/0:0) + Eicosadienoyl-CoA => Coenzyme A + PA(16:0/20:2(11Z,14Z)); enzyme: 1-Acyl-sn-glycerol-3-phosphate acyltransferase epsilon

References
PMID 16678169, PMID 21173190, PMID 22409430, PMID 18238778, PMID 24549054, PMID 7772607, PMID 14702039, PMID 17974005